ah1_transposed_filled_constrained (YahyaFarooqi/AntiGEM): Nucleotides and nucleic acids
Organism: Bacillus subtilis subsp. subtilis str. 168
4 reactions and 6 genes.
The model file names no subsystems; reactions are grouped by the subsystem or pathway that their identifiers have in BiGG, VMH, KEGG or MetaCyc, so a group may be only a fragment of its pathway.

1. Phosphoribosylformylglycinamidine synthase, EC 6.3.5.3
   ATP + N2-Formyl-N1-(5-phospho-D-ribosyl)glycinamide + L-Glutamine + H2O → ADP + 2-(Formamido)-N1-(5-phospho-D-ribosyl)acetamidine + L-Glutamate + 2 H+ + Phosphate  (cytosol)
   Genes: purL and purQ and purS

2. Phosphoribosylaminoimidazole synthetase, EC 6.3.3.1
   ATP + 2-(Formamido)-N1-(5-phospho-D-ribosyl)acetamidine → ADP + 5-amino-1-(5-phospho-D-ribosyl)imidazole + H+ + Phosphate  (cytosol)
   Genes: purM

3. 3  nucleotidase  3  AMP, EC 3.1.3.6
   3 AMP + H2O ⇌ Adenosine + Phosphate  (cytosol)
   Genes: yfkN

4. Uridylate kinase (dUMP), EC 2.7.4.13, 2.7.4.4, 2.7.4.9
   ATP + DUMP ⇌ ADP + DUDP  (cytosol)
   Genes: tmk

Genes: purM, purL, purQ, purS, yfkN, tmk